A KEGG organism pathway
Organism: Burkholderia pseudomallei HBPUB10134a (Prokaryotes > Bacteria > Betaproteobacteria > Burkholderia)
Derived from the reference map by orthology, which does not show that the pathway is active here.

## Reaction sequence 1 (genes listed for only part of it)
Step 1: Acetyl-CoA <=> Acetoacetyl-CoA. 2 Acetyl-CoA <=> CoA + Acetoacetyl-CoA (R00238, EC 2.3.1.9). Catalysed by acetyl-CoA C-acetyltransferase: DR55_1010, DR55_2650, DR55_2655, DR55_714.
Step 2: Acetoacetyl-CoA + Acetyl-CoA => (S)-3-Hydroxy-3-methylglutaryl-CoA. Reaction R01978. No gene is listed for this step.
Step 3: (S)-3-Hydroxy-3-methylglutaryl-CoA => Acetoacetate + Acetyl-CoA. (S)-3-Hydroxy-3-methylglutaryl-CoA <=> Acetyl-CoA + Acetoacetate (R01360, EC 4.1.3.4). Catalysed by hydroxymethylglutaryl-CoA lyase: DR55_752.
Step 4: Acetoacetate <=> (R)-3-Hydroxybutanoate. (R)-3-Hydroxybutanoate + NAD+ <=> Acetoacetate + NADH + H+ (R01361, EC 1.1.1.30). Catalysed by 3-hydroxybutyrate dehydrogenase: DR55_4985, DR55_5354.
Step 5: From the product of step 3: Acetoacetate => Acetone. Acetoacetate <=> Acetone + CO2 (R01366, EC 4.1.1.4). Catalysed by acetoacetate decarboxylase: DR55_5353.

## Reaction sequence 2 (genes listed for only part of it)
Step 1: L-Glutamate => 4-Aminobutanoate. Reaction R00261. No gene is listed for this step.
Step 2: 4-Aminobutanoate <=> Succinate semialdehyde. 4-Aminobutanoate + 2-Oxoglutarate <=> Succinate semialdehyde + L-Glutamate (R01648, EC 2.6.1.19). Catalysed by 4-aminobutyrate aminotransferase: gabT (DR55_5073).
Step 3: Succinate semialdehyde => Succinate. Succinate semialdehyde + NAD+ + H2O <=> Succinate + NADH + H+ (R00713, EC 1.2.1.16). Catalysed by succinate-semialdehyde dehydrogenase / glutarate-semialdehyde dehydrogenase: gabD (DR55_2769), gabD (DR55_5074). Alternatively: Succinate semialdehyde + NADP+ + H2O <=> Succinate + NADPH + H+ (R00714, EC 1.2.1.16, 1.2.1.79). Catalysed by succinate-semialdehyde dehydrogenase / glutarate-semialdehyde dehydrogenase: gabD.

## Further reactions
  Acetoacetate <=> Acetoacetyl-CoA. Succinyl-CoA + Acetoacetate <=> Succinate + Acetoacetyl-CoA (R00410, EC 2.8.3.5). Catalysed by 3-oxoacid CoA-transferase subunit A: DR55_3065; 3-oxoacid CoA-transferase subunit B: DR55_3064.
  Propan-2-ol <=> Acetone. Propan-2-ol + NAD+ <=> Acetone + NADH + H+ (R10703, EC 1.1.1.-). Catalysed by alcohol dehydrogenase: DR55_4496.
  Succinate <=> Fumarate. Quinone + Succinate <=> Hydroquinone + Fumarate (R02164, EC 1.3.5.1). Catalysed by succinate dehydrogenase flavoprotein subunit: sdhA (DR55_3550); succinate dehydrogenase iron-sulfur subunit: DR55_3551, DR55_5469; succinate dehydrogenase cytochrome b subunit: sdhC (DR55_3548); succinate dehydrogenase membrane anchor subunit: sdhD (DR55_3549).
  (R)-Malate <=> Pyruvate. (R)-Malate + NAD+ <=> Pyruvate + CO2 + NADH + H+ (R00215, EC 1.1.1.83). Catalysed by tartrate dehydrogenase/decarboxylase / D-malate dehydrogenase: DR55_5360.
  Pyruvate => (S)-2-Acetolactate. (S)-2-Acetolactate + CO2 <=> 2 Pyruvate (R00226, EC 2.2.1.6). Catalysed by acetolactate synthase I/II/III large subunit: DR55_1139, ilvB (DR55_3413), DR55_4434, DR55_4940, DR55_5856; acetolactate synthase I/III small subunit: ilvN (DR55_3412).
  Butanal => Butanoyl-CoA. Butanal + CoA + NAD+ <=> Butanoyl-CoA + NADH + H+ (R01172, EC 1.2.1.10). Catalysed by acetaldehyde dehydrogenase: DR55_5931.
  Crotonoyl-CoA => Butanoyl-CoA. Butanoyl-CoA + NAD+ <=> Crotonoyl-CoA + NADH + H+ (R01171, EC 1.3.1.44). Catalysed by enoyl-[acyl-carrier protein] reductase / trans-2-enoyl-CoA reductase (NAD+): DR55_3131.
  Crotonoyl-CoA <=> (S)-3-Hydroxybutanoyl-CoA. (S)-3-Hydroxybutanoyl-CoA <=> Crotonoyl-CoA + H2O (R03026, EC 4.2.1.17). Catalysed by enoyl-CoA hydratase: DR55_1468; 3-hydroxyacyl-CoA dehydrogenase / enoyl-CoA hydratase / 3-hydroxybutyryl-CoA epimerase: DR55_1009.
  (S)-3-Hydroxybutanoyl-CoA <=> Acetoacetyl-CoA. (S)-3-Hydroxybutanoyl-CoA + NAD+ <=> Acetoacetyl-CoA + NADH + H+ (R01975, EC 1.1.1.35). Catalysed by 3-hydroxyacyl-CoA dehydrogenase / enoyl-CoA hydratase / 3-hydroxybutyryl-CoA epimerase: DR55_1009; 3-hydroxyacyl-CoA dehydrogenase: DR55_2539, DR55_444, DR55_663.
  (S)-3-Hydroxybutanoyl-CoA <=> (R)-3-Hydroxybutanoyl-CoA (R03276, EC 5.1.2.3). Catalysed by 3-hydroxyacyl-CoA dehydrogenase / enoyl-CoA hydratase / 3-hydroxybutyryl-CoA epimerase: DR55_1009.
  (R)-3-Hydroxybutanoyl-CoA <=> Acetoacetyl-CoA. (R)-3-Hydroxybutanoyl-CoA + NADP+ <=> Acetoacetyl-CoA + NADPH + H+ (R01977, EC 1.1.1.36). Catalysed by acetoacetyl-CoA reductase: phbB-1 (DR55_2651), phbB (DR55_5819).
  (R)-3-Hydroxybutanoyl-CoA <=> Poly-beta-hydroxybutyrate. n (R)-3-Hydroxybutanoyl-CoA <=> Poly-beta-hydroxybutyrate + n CoA (R04254, EC 2.3.1.304). Catalysed by poly[(R)-3-hydroxyalkanoate] polymerase subunit PhaC: phbC (DR55_2649), DR55_5779.
  Poly-beta-hydroxybutyrate <=> (R)-3-((R)-3-Hydroxybutanoyloxy)butanoate. Poly-beta-hydroxybutyrate + H2O <=> Poly[(R)-3-hydroxybutanoate]x + (R)-3-((R)-3-Hydroxybutanoyloxy)butanoate (R05118, EC 3.1.1.75). Catalysed by poly(3-hydroxybutyrate) depolymerase: phaZ (DR55_28), DR55_3193.
  (R)-3-((R)-3-Hydroxybutanoyloxy)butanoate <=> (R)-3-Hydroxybutanoate. (R)-3-((R)-3-Hydroxybutanoyloxy)butanoate + H2O <=> 2 (R)-3-Hydroxybutanoate (R00048, EC 3.1.1.22). Catalysed by hydroxybutyrate-dimer hydrolase: phaZ2 (DR55_1803).
  4-Hydroxybutanoic acid <=> Succinate semialdehyde. 4-Hydroxybutanoic acid + NAD+ <=> Succinate semialdehyde + NADH + H+ (R01644, EC 1.1.1.61). Catalysed by 4-hydroxybutyrate dehydrogenase: DR55_3113.
  Succinyl-CoA <=> Succinate. Succinyl-CoA + Acetate <=> Acetyl-CoA + Succinate (R10343, EC 2.8.3.18). Catalysed by succinyl-CoA:acetate CoA-transferase: DR55_4838.

This pathway is Butanoate metabolism - Burkholderia pseudomallei HBPUB10134a.
KEGG pathway bpsh00650
Class: Metabolism > Carbohydrate metabolism
